Cardiolipin Biosynthesis CL(8:0/14:0/i-17:0/25:0) (SMP0309175)

Organism: Mus musculus
Category: Metabolite Pathway / Metabolic

Summary
Cardiolipin (CL) is an important component of the inner mitochondrial membrane where it constitutes about 20% of the total lipid composition. It is essential for the optimal function of numerous enzymes that are involved in mitochondrial energy metabolism (Wikipedia). Cardiolipin biosynthesis occurs mainly in the mitochondria, but there also exists an alternative synthesis route for CDP-diacylglycerol that takes place in the endoplasmic reticulum. This second route may supplement this pathway. All membrane-localized enzymes are coloured dark green in the image. First, dihydroxyacetone phosphate (or glycerone phosphate) from glycolysis is used by the cytosolic enzyme glycerol-3-phosphate dehydrogenase [NAD(+)] to synthesize sn-glycerol 3-phosphate. Second, the mitochondrial outer membrane enzyme glycerol-3-phosphate acyltransferase esterifies an acyl-group to the sn-1 position of sn-glycerol 3-phosphate to form 1-acyl-sn-glycerol 3-phosphate (lysophosphatidic acid or LPA). Third, the enzyme 1-acyl-sn-glycerol-3-phosphate acyltransferase converts LPA into phosphatidic acid (PA or 1,2-diacyl-sn-glycerol 3-phosphate) by esterifying an acyl-group to the sn-2 position of the glycerol backbone. PA is then transferred to the inner mitochondrial membrane to continue cardiolipin synthesis. Fourth, magnesium-dependent phosphatidate cytidylyltransferase catalyzes the conversion of PA into CDP-diacylglycerol. Fifth, CDP-diacylglycerol--glycerol-3-phosphate 3-phosphatidyltransferase synthesizes phosphatidylglycerophosphate (PGP). Sixth, phosphatidylglycerophosphatase and protein-tyrosine phosphatase dephosphorylates PGP to form phosphatidylglycerol (PG). Last, cardiolipin synthase catalyzes the synthesis of cardiolipin by transferring a phosphatidyl group from a second CDP-diacylglycerol to PG. It requires a divalent metal cation cofactor.

References
PMID 3027100, PMID 3755721, PMID 3015943, PMID 1721057, PMID 16682971, PMID 16141072